Glycine, serine, alanine, and threonine metabolism in [Bacteroides] pectinophilus ATCC 43243
Subsystem of Bacteroides pectinophilus ATCC 43243 (cgj-tang/MAMBO_MCMC_run), a genome-scale metabolic model of [Bacteroides] pectinophilus ATCC 43243. It holds 4 reactions and 4 genes.
The model file names no subsystems; reactions are grouped by the subsystem or pathway that their identifiers have in BiGG, VMH, KEGG or MetaCyc, so a group may be only a fragment of its pathway.

1. aminopropanol dehydrogenase (APPLDH), EC 1.1.1.75
   ammonioacetone + H+ + NADH -> 1-Aminopropan-2-ol + NAD+  (cytosol)

2. aspartate kinase, irreversible (ASPKi)
   L-aspartate(1-) + ATP -> 4-Phospho-L-aspartate + ADP  (cytosol)
   Genes: 483218.5.peg.2934

3. homoserine dehydrogenase (NADH) (HSDx), EC 1.1.1.3
   L-homoserine + NAD+ <-> L-Aspartate 4-semialdehyde + H+ + NADH  (cytosol)
   Genes: 483218.5.peg.2933

4. 3-Phospho-D-glycerateNAD+ 2-oxidoreductase (PGCDr), EC 1.1.1.95
   3-Phospho-D-glycerate + NAD+ <-> 3-phosphonatooxypyruvate(3-) + H+ + NADH  (cytosol)
   Genes: 483218.5.peg.2099 or 483218.5.peg.2650